Pathway: Pentose and glucuronate interconversions - Methanococcus maripaludis DSM 2067
KEGG pathway mmad00040
Organism: Methanococcus maripaludis DSM 2067 (Prokaryotes > Archaea > Methanobacteriota > Methanococcus)
Derived from the reference map by orthology, which does not show that the pathway is active here.
Class: Metabolism > Carbohydrate metabolism

## Reactions
- UDP-glucose <=> UDP-glucuronate. UDP-glucose + H2O + 2 NAD+ <=> UDP-glucuronate + 2 NADH + 2 H+ (R00286, EC 1.1.1.22). Catalysed by UDPglucose 6-dehydrogenase: ywqF (MMJJ_17560).
- D-Glucose 1-phosphate => UDP-glucose. UTP + D-Glucose 1-phosphate <=> Diphosphate + UDP-glucose (R00289, EC 2.7.7.9). Catalysed by UTP--glucose-1-phosphate uridylyltransferase: gtaB (MMJJ_17540).
- D-Ribulose 5-phosphate <=> D-Xylulose 5-phosphate (R01529, EC 5.1.3.1). Catalysed by ribulose-phosphate 3-epimerase: rpe (MMJJ_17310).
- D-Ribulose 1-phosphate <=> Glycerone phosphate + Glycolaldehyde (R12696, EC 4.1.2.17). Catalysed by L-fuculose-phosphate aldolase: fucA (MMJJ_16580).
